Benzoate degradation - Pseudonocardia sp. EC080625-04
KEGG pathway psee00362
Organism: Pseudonocardia sp. EC080625-04 (Prokaryotes > Bacteria > Actinomycetota > Pseudonocardia)
Projected from a reference pathway through KEGG orthologs, so not all of it need apply to this organism.
Class: Metabolism > Xenobiotics biodegradation and metabolism

## Catechol ortho-cleavage, catechol => 3-oxoadipate (module M00568, partly present)
(1) Catechol => cis,cis-Muconate. Catechol + Oxygen <=> cis,cis-Muconate (R00817, EC 1.13.11.1). Catalysed by catechol 1,2-dioxygenase: FRP1_13060.
(2) cis,cis-Muconate <=> (S)-5-Oxo-2,5-dihydrofuran-2-acetate. Reaction R06989. No gene is listed for this step.
(3) (S)-5-Oxo-2,5-dihydrofuran-2-acetate <=> 2-Oxo-2,3-dihydrofuran-5-acetate (R06990, EC 5.3.3.4). Catalysed by muconolactone D-isomerase: FRP1_13065.
(4) 2-Oxo-2,3-dihydrofuran-5-acetate => 3-Oxoadipate. 2-Oxo-2,3-dihydrofuran-5-acetate + H2O <=> 3-Oxoadipate (R02991, EC 3.1.1.24). Catalysed by 3-oxoadipate enol-lactonase: FRP1_25210.

## Further reactions
* Cyclohexane-1-carbonyl-CoA => Cyclohex-1-ene-1-carbonyl-CoA. Cyclohexane-1-carbonyl-CoA + Acceptor <=> Cyclohex-1-ene-1-carbonyl-CoA + Reduced acceptor (R05619, EC 1.3.-.-). Catalysed by cyclohexanecarboxyl-CoA dehydrogenase: FRP1_16420.
* 2-Hydroxycyclohexane-1-carbonyl-CoA => 2-Oxocyclohexane-1-carbonyl-CoA. 2-Hydroxycyclohexane-1-carbonyl-CoA + NAD+ <=> 2-Oxocyclohexane-1-carbonyl-CoA + NADH + H+ (R05582, EC 1.1.1.-). Catalysed by 2-hydroxycyclohexanecarboxyl-CoA dehydrogenase: FRP1_16425.
* 2-Hydroxymuconate semialdehyde => 2-Hydroxy-2,4-pentadienoate. 2-Hydroxy-2,4-pentadienoate + Formate <=> 2-Hydroxymuconate semialdehyde + H2O (R02604, EC 3.7.1.9). Catalysed by 2-hydroxymuconate-semialdehyde hydrolase: FRP1_12950.
* 2-Hydroxy-2,4-pentadienoate => 4-Hydroxy-2-oxopentanoate. 2-Hydroxy-2,4-pentadienoate + H2O <=> 4-Hydroxy-2-oxopentanoate (R02601, EC 4.2.1.80). Catalysed by 2-keto-4-pentenoate hydratase: FRP1_23850.
* 2-Maleylacetate => 3-Oxoadipate. 3-Oxoadipate + NAD+ <=> 2-Maleylacetate + NADH + H+ (R02988, EC 1.3.1.32). Catalysed by maleylacetate reductase: FRP1_17125.
* 3-Oxoadipyl-CoA => Succinyl-CoA + Acetyl-CoA. Succinyl-CoA + Acetyl-CoA <=> CoA + 3-Oxoadipyl-CoA (R00829, EC 2.3.1.16). Catalysed by acetyl-CoA acyltransferase: FRP1_08375, FRP1_19925, FRP1_20740.
* 2-Maleylacetate => 3-Oxoadipate. 3-Oxoadipate + NADP+ <=> 2-Maleylacetate + NADPH + H+ (R02989, EC 1.3.1.32). Catalysed by maleylacetate reductase: FRP1_17125.
* 3,4-Dihydroxybenzoate => 3-Carboxy-cis,cis-muconate. 3,4-Dihydroxybenzoate + Oxygen <=> 3-Carboxy-cis,cis-muconate (R01631, EC 1.13.11.3). Catalysed by protocatechuate 3,4-dioxygenase, alpha subunit: FRP1_20025; protocatechuate 3,4-dioxygenase, beta subunit: FRP1_20030.
* 3-Carboxy-cis,cis-muconate => 2-Carboxy-2,5-dihydro-5-oxofuran-2-acetate. 2-Carboxy-2,5-dihydro-5-oxofuran-2-acetate <=> 3-Carboxy-cis,cis-muconate (R03307, EC 5.5.1.2). Catalysed by 3-carboxy-cis,cis-muconate cycloisomerase: FRP1_07140.
* 2-Carboxy-2,5-dihydro-5-oxofuran-2-acetate <=> 2-Oxo-2,3-dihydrofuran-5-acetate. 2-Carboxy-2,5-dihydro-5-oxofuran-2-acetate <=> 2-Oxo-2,3-dihydrofuran-5-acetate + CO2 (R03470, EC 4.1.1.44). Catalysed by 4-carboxymuconolactone decarboxylase: FRP1_20175, FRP1_28390.
* Parapyruvate => Pyruvate. Parapyruvate <=> 2 Pyruvate (R00008, EC 4.1.3.17). Catalysed by 4-hydroxy-4-methyl-2-oxoglutarate aldolase: FRP1_23140, FRP1_04510.
* 4-Hydroxybenzoate <=> 3,4-Dihydroxybenzoate. 4-Hydroxybenzoate + Oxygen + NADPH + H+ <=> 3,4-Dihydroxybenzoate + NADP+ + H2O (R01298, EC 1.14.13.2). Catalysed by p-hydroxybenzoate 3-monooxygenase: FRP1_20035.
* Benzoyl-CoA => 2,3-Epoxy-2,3-dihydrobenzoyl-CoA. Benzoyl-CoA + NADPH + H+ + Oxygen <=> 2,3-Epoxy-2,3-dihydrobenzoyl-CoA + NADP+ + H2O (R09555, EC 1.14.13.208). Catalysed by benzoyl-CoA 2,3-epoxidase subunit B: FRP1_20445.
* 2,3-Epoxy-2,3-dihydrobenzoyl-CoA => 3,4-Didehydroadipyl-CoA semialdehyde. 2,3-Epoxy-2,3-dihydrobenzoyl-CoA + 2 H2O <=> 3,4-Didehydroadipyl-CoA semialdehyde + Formate (R09556, EC 4.1.2.44). Catalysed by benzoyl-CoA-dihydrodiol lyase: FRP1_20440.
* 3-Hydroxypimeloyl-CoA => 3-Oxopimeloyl-CoA. 3-Hydroxypimeloyl-CoA + NAD+ <=> 3-Oxopimeloyl-CoA + NADH + H+ (R05305, EC 1.1.1.35). Catalysed by 3-hydroxyacyl-CoA dehydrogenase / enoyl-CoA hydratase / 3-hydroxybutyryl-CoA epimerase: FRP1_23370.
* 3-Oxopimeloyl-CoA => Glutaryl-CoA. 3-Oxopimeloyl-CoA + CoA <=> Glutaryl-CoA + Acetyl-CoA (R05586, EC 2.3.1.16). Catalysed by acetyl-CoA acyltransferase: FRP1_08375, FRP1_19925, FRP1_20740.
* Glutaryl-CoA => Crotonoyl-CoA. Glutaryl-CoA + Electron-transferring flavoprotein <=> Crotonoyl-CoA + Reduced electron-transferring flavoprotein + CO2 (R02488, EC 1.3.8.6). Catalysed by glutaryl-CoA dehydrogenase: FRP1_10395, FRP1_16430, FRP1_23805, FRP1_17565.
* Crotonoyl-CoA => (S)-3-Hydroxybutanoyl-CoA. (S)-3-Hydroxybutanoyl-CoA <=> Crotonoyl-CoA + H2O (R03026, EC 4.2.1.17). Catalysed by enoyl-CoA hydratase: FRP1_01365, FRP1_03635, FRP1_10830; 3-hydroxyacyl-CoA dehydrogenase / enoyl-CoA hydratase / 3-hydroxybutyryl-CoA epimerase: FRP1_23370.
* (S)-3-Hydroxybutanoyl-CoA => Acetoacetyl-CoA. (S)-3-Hydroxybutanoyl-CoA + NADP+ <=> Acetoacetyl-CoA + NADPH + H+ (R01976, EC 1.1.1.157). Catalysed by 3-hydroxybutyryl-CoA dehydrogenase: FRP1_03470, FRP1_23200.
* Acetoacetyl-CoA => Acetyl-CoA. 2 Acetyl-CoA <=> CoA + Acetoacetyl-CoA (R00238, EC 2.3.1.16, 2.3.1.9). Catalysed by acetyl-CoA C-acetyltransferase: FRP1_03495, FRP1_25745, FRP1_27670, FRP1_23375, FRP1_22455, FRP1_27890; acetyl-CoA acyltransferase: FRP1_08375, FRP1_19925, FRP1_20740.
* 2-Pyrone-4,6-dicarboxylate => (1E)-4-Oxobut-1-ene-1,2,4-tricarboxylate. 2-Pyrone-4,6-dicarboxylate + H2O <=> (1E)-4-Oxobut-1-ene-1,2,4-tricarboxylate (R04277, EC 3.1.1.57). Catalysed by 2-pyrone-4,6-dicarboxylate lactonase: FRP1_17600.
* (1E)-4-Oxobut-1-ene-1,2,4-tricarboxylate => 4-Carboxy-4-hydroxy-2-oxoadipate. 4-Carboxy-4-hydroxy-2-oxoadipate <=> (1E)-4-Oxobut-1-ene-1,2,4-tricarboxylate + H2O (R04478, EC 4.2.1.83). Catalysed by 4-oxalmesaconate hydratase: FRP1_23155.
* 4-Carboxy-4-hydroxy-2-oxoadipate <=> Oxaloacetate + Pyruvate (R00350, EC 4.1.3.17). Catalysed by 4-hydroxy-4-methyl-2-oxoglutarate aldolase: FRP1_23140, FRP1_04510.
* (1E)-4-Oxobut-1-ene-1,2,4-tricarboxylate <=> (1E,3E)-4-Hydroxybuta-1,3-diene-1,2,4-tricarboxylate (R07839, EC 5.3.2.8). Catalysed by 4-oxalomesaconate tautomerase: FRP1_23145.
* Benzoate => (1R,6S)-1,6-Dihydroxycyclohexa-2,4-diene-1-carboxylate. Benzoate + NADH + H+ + Oxygen <=> (1R,6S)-1,6-Dihydroxycyclohexa-2,4-diene-1-carboxylate + NAD+ (R05621, EC 1.14.12.10). Catalysed by benzoate/toluate 1,2-dioxygenase subunit alpha: FRP1_13045; benzoate/toluate 1,2-dioxygenase subunit beta: FRP1_13040; benzoate/toluate 1,2-dioxygenase reductase component: FRP1_13035.
* Benzoate => (1R,6S)-1,6-Dihydroxycyclohexa-2,4-diene-1-carboxylate. Benzoate + NADPH + H+ + Oxygen <=> (1R,6S)-1,6-Dihydroxycyclohexa-2,4-diene-1-carboxylate + NADP+ (R05622, EC 1.14.12.10). Catalysed by benzoate/toluate 1,2-dioxygenase subunit alpha: FRP1_13045; benzoate/toluate 1,2-dioxygenase subunit beta: FRP1_13040; benzoate/toluate 1,2-dioxygenase reductase component: FRP1_13035.
